Phenylalanine, tyrosine and tryptophan biosynthesis in an organism or community that the file does not name
Subsystem of IGbbb08_BG11_FBA_withMedia (igorshribeiro/dissertacao-ufma), a genome-scale metabolic model of an organism or community that the file does not name. It holds 19 reactions and 18 genes.
The model file names no subsystems; reactions are grouped by the subsystem or pathway that their identifiers have in BiGG, VMH, KEGG or MetaCyc, so a group may be only a fragment of its pathway.

- NADP + Pretyrosine -> NADPH + CO2 + L-Tyrosine in the cytosol. L-arogenate:NADP+ oxidoreductase (EC 1.3.1.78, 1.3.1.79), encoded by gene_3193.
- ATP + Shikimate -> ADP + H+ + 3-phosphoshikimate in the cytosol. ATP:shikimate 3-phosphotransferase (EC 2.7.1.71), encoded by gene_92.
- Phosphoenolpyruvate + 3-phosphoshikimate <-> Phosphate + 5-O--1-Carboxyvinyl-3-phosphoshikimate in the cytosol. Phosphoenolpyruvate:3-phosphoshikimate 5-O-(1-carboxyvinyl)-transferase (EC 2.5.1.19), encoded by gene_1684.
- 5-O--1-Carboxyvinyl-3-phosphoshikimate -> Phosphate + Chorismate in the cytosol. 5-O-(1-Carboxyvinyl)-3-phosphoshikimate phosphate-lyase (chorismate-forming) (EC 4.2.3.5), encoded by gene_4039.
- L-Glutamine + Chorismate -> Pyruvate + L-Glutamate + H+ + Anthranilate in the cytosol. Chorismate pyruvate-lyase (amino-accepting) (EC 4.1.3.27), encoded by gene_358 and gene_3713.
- Anthranilate + PRPP -> PPi + H+ + N-5-phosphoribosyl-anthranilate in the cytosol. N-(5-Phospho-D-ribosyl)anthranilate:pyrophosphate phosphoribosyl-transferase (EC 2.4.2.18), encoded by gene_1290.
- N-5-phosphoribosyl-anthranilate <-> 1-(2-carboxyphenylamino)-1-deoxyribulose 5-phosphate in the cytosol. N-(5-Phospho-beta-D-ribosyl)anthranilate ketol-isomerase (EC 5.3.1.24), encoded by gene_2248.
- H+ + 1-(2-carboxyphenylamino)-1-deoxyribulose 5-phosphate -> H2O + CO2 + Indoleglycerol phosphate in the cytosol. 1-(2-Carboxyphenylamino)-1-deoxy-D-ribulose-5-phosphate carboxy-lyase(cyclizing) (EC 4.1.1.48), encoded by gene_3796.
- Indoleglycerol phosphate <-> Glyceraldehyde3-phosphate + indol in the cytosol. (1S,2R)-1-C-(indol-3-yl)glycerol 3-phosphate D-glyceraldehyde-3-phosphate-lyase (EC 4.2.1.20, 4.1.2.8), encoded by gene_4032 and gene_2156.
- L-Serine + indol -> H2O + L-Tryptophan in the cytosol. L-serine hydro-lyase (adding indole; L-tryptophan-forming) (EC 4.2.1.20, 4.2.1.122), encoded by gene_4032 and gene_2156.
- Chorismate -> Prephenate in the cytosol. Chorismate pyruvatemutase (EC 5.4.99.5), encoded by gene_1811 or gene_236.
- NAD + Prephenate -> NADH + CO2 + p-hydroxyphenylpyruvate in the cytosol. Prephenate:NAD+ oxidoreductase(decarboxylating) (EC 1.3.1.12), encoded by gene_1684.
- H+ + Prephenate -> H2O + CO2 + Phenylpyruvate in the cytosol. prephenate hydro-lyase (decarboxylating; phenylpyruvate-forming) (EC 4.2.1.51, 4.2.1.91), encoded by gene_236.
- NH3 + Chorismate -> H2O + Pyruvate + H+ + Anthranilate in the cytosol. chorismate pyruvate-lyase (amino-accepting; anthranilate-forming) (EC 4.1.3.27), encoded by gene_358 and gene_3713.
- NADP + Shikimate <-> NADPH + H+ + 3-Dehydroshikimate in the cytosol. Shikimate:NADP+ 3-oxidoreductase (EC 1.1.1.25, 1.1.1.282), encoded by gene_2565 and gene_3097.
- H2O + Phosphoenolpyruvate + D-Erythrose4-phosphate -> Phosphate + DAHP in the cytosol. Phosphoenolpyruvate:D-erythrose-4-phosphate C-(1-carboxyvinyl)transferase (phosphate hydrolysing, 2-carboxy-2-oxoethyl-forming) (EC 2.5.1.54, 4.1.2.15), encoded by gene_1892.
- DAHP -> Phosphate + 5-Dehydroquinate in the cytosol. 2-Dehydro-3-deoxy-D-arabino-heptonate 7-phosphate phosphate-lyase (cyclyzing) (EC 4.2.3.4), encoded by gene_3928.
- 5-Dehydroquinate -> H2O + 3-Dehydroshikimate in the cytosol. 3-Dehydroquinate hydro-lyase (EC 4.2.1.10), encoded by gene_2579.
- NAD + Pretyrosine -> NADH + CO2 + L-Tyrosine in the cytosol. L-arogenate:NAD+ oxidoreductase (EC 1.3.1.79, 1.3.1.43), encoded by gene_3193.

Genes: gene_4032, gene_2156, gene_3193, gene_92, gene_1684, gene_3928, gene_358, gene_3713, gene_1811, gene_236, gene_2565, gene_3097, gene_4039, gene_2248, gene_1290, gene_2579, gene_1892, gene_3796